GCA_029023785.1 (dienerlab/2026_strain_course), a genome-scale metabolic model of an organism or community that the file does not name: subsystems with one or two reactions (part 1 of 3)

PPI-HYD
1. diphosphate phosphohydrolase (rxn00001_c0), EC 3.6.1.1
   H2O + PPi => 2 Phosphate + H+  (cytosol)
   Genes: CP118955_1_1504
2. Triphosphate phosphohydrolase (rxn00106_c0), EC 3.6.1.1
   H2O + Triphosphate => PPi + Phosphate + H+  (cytosol)
   Genes: CP118955_1_1504

pyruvate fermentation to acetoin III
1. pyruvate:thiamin diphosphate acetaldehydetransferase (decarboxylating) (rxn00011_c0), EC 2.2.1.6
   H+ + Pyruvate + TPP => CO2 + 2-Hydroxyethyl-ThPP  (cytosol)
   Genes: CP118955_1_1435 and CP118955_1_1436 and (CP118955_1_17 or CP118955_1_873)
2. pyruvate decarboxylase (acetoin-forming) (rxn13394_c0)
   H+ + Pyruvate + Acetaldehyde => CO2 + ACTN  (cytosol)
   Genes: CP118955_1_17

NA-F0F1ATPSYN
1. ATP phosphohydrolase (protein-secreting) (rxn00062_c0), EC 7.2.2.1
   H2O + ATP => Phosphate + H+ + ADP  (cytosol)
   Genes: CP118955_1_657 or CP118955_1_693 or CP118955_1_1695 or CP118955_1_1941 or CP118955_1_603
2. Na+ F1FO ATP synthase (rxn90055_c0), EC 7.2.2.1
   Phosphate [cytosol] + H+ [cytosol] + ADP [cytosol] + 4 Na+ [extracellular space] => H2O [cytosol] + ATP [cytosol] + 4 Na+ [cytosol]
   Genes: CP118955_1_657 or CP118955_1_693

PI-ABC-TRANS
1. ATP phosphohydrolase (protein-secreting) (rxn00062_c0), EC 7.2.2.1
   H2O + ATP => Phosphate + H+ + ADP  (cytosol)
   Genes: CP118955_1_657 or CP118955_1_693 or CP118955_1_1695 or CP118955_1_1941 or CP118955_1_603
2. phosphate-transporting ATPase (rxn05145_c0), EC 7.3.2.1
   H2O [cytosol] + ATP [cytosol] + Phosphate [extracellular space] => 2 Phosphate [cytosol] + H+ [cytosol] + ADP [cytosol]
   Genes: CP118955_1_1352 or CP118955_1_676 or CP118955_1_720 or CP118955_1_721

arsenate detoxification III (mycothiol)
1. ATP phosphohydrolase (protein-secreting) (rxn00062_c0), EC 7.2.2.1
   H2O + ATP => Phosphate + H+ + ADP  (cytosol)
   Genes: CP118955_1_657 or CP118955_1_693 or CP118955_1_1695 or CP118955_1_1941 or CP118955_1_603

arsenate detoxification II
1. ATP phosphohydrolase (protein-secreting) (rxn00062_c0), EC 7.2.2.1
   H2O + ATP => Phosphate + H+ + ADP  (cytosol)
   Genes: CP118955_1_657 or CP118955_1_693 or CP118955_1_1695 or CP118955_1_1941 or CP118955_1_603

molybdenum cofactor biosynthesis
1. ATP phosphohydrolase (protein-secreting) (rxn00062_c0), EC 7.2.2.1
   H2O + ATP => Phosphate + H+ + ADP  (cytosol)
   Genes: CP118955_1_657 or CP118955_1_693 or CP118955_1_1695 or CP118955_1_1941 or CP118955_1_603
2. ATP phosphohydrolase (molybdate-importing) (rxn05619_c0), EC 3.6.3.29, 3.A.1.8.-
   H2O [cytosol] + ATP [cytosol] + Molybdate [extracellular space] => Phosphate [cytosol] + H+ [cytosol] + ADP [cytosol] + Molybdate [cytosol]

roxarsone degradation I
1. ATP phosphohydrolase (protein-secreting) (rxn00062_c0), EC 7.2.2.1
   H2O + ATP => Phosphate + H+ + ADP  (cytosol)
   Genes: CP118955_1_657 or CP118955_1_693 or CP118955_1_1695 or CP118955_1_1941 or CP118955_1_603

arsenate detoxification I
1. ATP phosphohydrolase (protein-secreting) (rxn00062_c0), EC 7.2.2.1
   H2O + ATP => Phosphate + H+ + ADP  (cytosol)
   Genes: CP118955_1_657 or CP118955_1_693 or CP118955_1_1695 or CP118955_1_1941 or CP118955_1_603
2. phosphate-transporting ATPase (rxn05145_c0), EC 7.3.2.1
   H2O [cytosol] + ATP [cytosol] + Phosphate [extracellular space] => 2 Phosphate [cytosol] + H+ [cytosol] + ADP [cytosol]
   Genes: CP118955_1_1352 or CP118955_1_676 or CP118955_1_720 or CP118955_1_721

PWY-8421
1. ATP phosphohydrolase (protein-secreting) (rxn00062_c0), EC 7.2.2.1
   H2O + ATP => Phosphate + H+ + ADP  (cytosol)
   Genes: CP118955_1_657 or CP118955_1_693 or CP118955_1_1695 or CP118955_1_1941 or CP118955_1_603

PWY-8422
1. ATP phosphohydrolase (protein-secreting) (rxn00062_c0), EC 7.2.2.1
   H2O + ATP => Phosphate + H+ + ADP  (cytosol)
   Genes: CP118955_1_657 or CP118955_1_693 or CP118955_1_1695 or CP118955_1_1941 or CP118955_1_603

PWY-8423
1. ATP phosphohydrolase (protein-secreting) (rxn00062_c0), EC 7.2.2.1
   H2O + ATP => Phosphate + H+ + ADP  (cytosol)
   Genes: CP118955_1_657 or CP118955_1_693 or CP118955_1_1695 or CP118955_1_1941 or CP118955_1_603

PWY2B4Q-9
1. ATP phosphohydrolase (protein-secreting) (rxn00062_c0), EC 7.2.2.1
   H2O + ATP => Phosphate + H+ + ADP  (cytosol)
   Genes: CP118955_1_657 or CP118955_1_693 or CP118955_1_1695 or CP118955_1_1941 or CP118955_1_603

glutathione-peroxide redox reactions
1. glutathione:NAD+ oxidoreductase (rxn00070_c0), EC 1.8.1.7
   NAD + 2 GSH <=> H+ + NADH + Oxidized glutathione  (cytosol)
   Genes: CP118955_1_1433 or CP118955_1_2352 or CP118955_1_447
2. glutathione:NADP+ oxidoreductase (rxn00086_c0), EC 1.8.1.7
   2 GSH + NADP <=> H+ + Oxidized glutathione + NADPH  (cytosol)
   Genes: CP118955_1_1433 or CP118955_1_2352 or CP118955_1_447

NAD biosynthesis III (from nicotinamide)
1. ATP:nicotinamide-nucleotide adenylyltransferase (rxn00105_c0), EC 2.7.7.18
   ATP + Nicotinamide ribonucleotide <=> PPi + NAD  (cytosol)
   Genes: CP118955_1_1665
2. ATP:nicotinamide-nucleotide adenylyltransferase (rxn02155_c0), EC 2.7.7.18
   ATP + Nicotinate ribonucleotide <=> PPi + Deamido-NAD  (cytosol)
   Genes: CP118955_1_1665

NAD salvage pathway IV (from nicotinamide riboside)
1. ATP:nicotinamide-nucleotide adenylyltransferase (rxn00105_c0), EC 2.7.7.18
   ATP + Nicotinamide ribonucleotide <=> PPi + NAD  (cytosol)
   Genes: CP118955_1_1665
2. ATP:nicotinamide-nucleotide adenylyltransferase (rxn02155_c0), EC 2.7.7.18
   ATP + Nicotinate ribonucleotide <=> PPi + Deamido-NAD  (cytosol)
   Genes: CP118955_1_1665

guadinomine B biosynthesis
1. Carbon-dioxide:ammonia ligase (ADP-forming,carbamate-phosphorylating) (rxn00113_c0), EC 6.3.4.16
   H2O + CO2 + 2 ATP + NH3 => Phosphate + 3 H+ + 2 ADP + Carbamoylphosphate  (cytosol)
   Genes: CP118955_1_1299
2. ATP:carbamate phosphotransferase (rxn01016_c0), EC 2.7.2.2
   ATP + Carbamate <=> ADP + Carbamoylphosphate  (cytosol)
   Genes: CP118955_1_1891 or CP118955_1_930

flavin biosynthesis IV (mammalian)
1. ATP:riboflavin 5'-phosphotransferase (rxn00392_c0), EC 2.7.1.26
   ATP + Riboflavin => H+ + ADP + FMN  (cytosol)
   Genes: CP118955_1_952
2. ATP:FMN adenylyltransferase (rxn00122_c0), EC 2.7.7.2
   ATP + FMN <=> PPi + FAD  (cytosol)
   Genes: CP118955_1_952

flavin biosynthesis I (bacteria and plants)
1. ATP:riboflavin 5'-phosphotransferase (rxn00392_c0), EC 2.7.1.26
   ATP + Riboflavin => H+ + ADP + FMN  (cytosol)
   Genes: CP118955_1_952
2. ATP:FMN adenylyltransferase (rxn00122_c0), EC 2.7.7.2
   ATP + FMN <=> PPi + FAD  (cytosol)
   Genes: CP118955_1_952

L-methionine degradation I (to L-homocysteine)
1. ATP:L-methionine S-adenosyltransferase (rxn00126_c0), EC 2.5.1.6
   H2O + ATP + L-Methionine => PPi + Phosphate + H+ + S-Adenosyl-L-methionine  (cytosol)
   Genes: CP118955_1_2214
2. ATP:L-selenomethione S-adenosyltransferase (rxn03264_c0), EC 2.5.1.6
   H2O + ATP + Selenomethionine => PPi + Phosphate + H+ + Se-Adenosylselenomethionine  (cytosol)
   Genes: CP118955_1_2214

S-adenosyl-L-methionine biosynthesis
1. ATP:L-methionine S-adenosyltransferase (rxn00126_c0), EC 2.5.1.6
   H2O + ATP + L-Methionine => PPi + Phosphate + H+ + S-Adenosyl-L-methionine  (cytosol)
   Genes: CP118955_1_2214
2. ATP:L-selenomethione S-adenosyltransferase (rxn03264_c0), EC 2.5.1.6
   H2O + ATP + Selenomethionine => PPi + Phosphate + H+ + Se-Adenosylselenomethionine  (cytosol)
   Genes: CP118955_1_2214

adenine and adenosine salvage VI
1. ATP:adenosine 5'-phosphotransferase (rxn00134_c0), EC 2.7.1.74, 2.7.1.113, 2.7.1.145
   ATP + Adenosine => H+ + ADP + AMP  (cytosol)

SO4ASSIM-PWY2
1. Adenosine 3',5'-bisphosphate 3'-phosphohydrolase (rxn00137_c0), EC 3.1.3.7
   H2O + Adenosine 3-5-bisphosphate => Phosphate + AMP  (cytosol)
   Genes: CP118955_1_1914
2. 3'-Phospho-5'-adenylyl sulfate 3'-phosphohydrolase (rxn00360_c0), EC 3.1.3.7
   H2O + 3-phosphoadenylylsulfate => Phosphate + APS  (cytosol)
   Genes: CP118955_1_1914

L-carnitine degradation III
1. (S)-malate:NAD+ oxidoreductase (decarboxylating) (rxn00159_c0), EC 1.1.1.38
   NAD + L-Malate => CO2 + Pyruvate + NADH  (cytosol)
   Genes: CP118955_1_626
2. oxaloacetate carboxy-lyase (pyruvate-forming) (rxn00162_c0), EC 1.1.1.38
   H+ + Oxaloacetate => CO2 + Pyruvate  (cytosol)
   Genes: CP118955_1_1426 or CP118955_1_626

L-malate degradation II
1. (S)-malate:NAD+ oxidoreductase (decarboxylating) (rxn00159_c0), EC 1.1.1.38
   NAD + L-Malate => CO2 + Pyruvate + NADH  (cytosol)
   Genes: CP118955_1_626
2. oxaloacetate carboxy-lyase (pyruvate-forming) (rxn00162_c0), EC 1.1.1.38
   H+ + Oxaloacetate => CO2 + Pyruvate  (cytosol)
   Genes: CP118955_1_1426 or CP118955_1_626

2-hydroxypenta-2,4-dienoate degradation
1. acetaldehyde:NAD+ oxidoreductase (CoA-acetylating) (rxn00171_c0), EC 1.2.1.10
   NAD + CoA + Acetaldehyde <=> H+ + NADH + Acetyl-CoA  (cytosol)
   Genes: CP118955_1_201
2. butanal:NAD+ oxidoreductase (CoA-acylating) (rxn00869_c0), EC 1.2.1.10
   NAD + CoA + Butanal <=> H+ + NADH + Butyryl-CoA  (cytosol)
   Genes: CP118955_1_201

triethylamine degradation
1. acetaldehyde:NAD+ oxidoreductase (CoA-acetylating) (rxn00171_c0), EC 1.2.1.10
   NAD + CoA + Acetaldehyde <=> H+ + NADH + Acetyl-CoA  (cytosol)
   Genes: CP118955_1_201
2. butanal:NAD+ oxidoreductase (CoA-acylating) (rxn00869_c0), EC 1.2.1.10
   NAD + CoA + Butanal <=> H+ + NADH + Butyryl-CoA  (cytosol)
   Genes: CP118955_1_201

sulfoacetaldehyde degradation IV
1. acetaldehyde:NAD+ oxidoreductase (CoA-acetylating) (rxn00171_c0), EC 1.2.1.10
   NAD + CoA + Acetaldehyde <=> H+ + NADH + Acetyl-CoA  (cytosol)
   Genes: CP118955_1_201
2. butanal:NAD+ oxidoreductase (CoA-acylating) (rxn00869_c0), EC 1.2.1.10
   NAD + CoA + Butanal <=> H+ + NADH + Butyryl-CoA  (cytosol)
   Genes: CP118955_1_201

sulfoacetaldehyde degradation I
1. acetyl-CoA:phosphate acetyltransferase (rxn00173_c0), EC 2.3.1.8
   Phosphate + Acetyl-CoA <=> CoA + Acetylphosphate  (cytosol)
   Genes: CP118955_1_584
2. acetyl-phosphate:sulfite S-acetyltransferase (acyl-phosphate hydrolysing, 2-oxoethyl-forming) (rxn03923_c0), EC 2.3.3.15
   Phosphate + Sulfoacetaldehyde => Acetylphosphate + Sulfite  (cytosol)
   Genes: CP118955_1_17

sulfolactate degradation II
1. acetyl-CoA:phosphate acetyltransferase (rxn00173_c0), EC 2.3.1.8
   Phosphate + Acetyl-CoA <=> CoA + Acetylphosphate  (cytosol)
   Genes: CP118955_1_584
2. acetyl-phosphate:sulfite S-acetyltransferase (acyl-phosphate hydrolysing, 2-oxoethyl-forming) (rxn03923_c0), EC 2.3.3.15
   Phosphate + Sulfoacetaldehyde => Acetylphosphate + Sulfite  (cytosol)
   Genes: CP118955_1_17

L-glutamate degradation I
1. L-Glutamate:NAD+ oxidoreductase (deaminating) (rxn00182_c0), EC 1.4.1.3
   H2O + NAD + L-Glutamate <=> H+ + NADH + NH3 + 2-Oxoglutarate  (cytosol)
   Genes: CP118955_1_890

L-glutamate biosynthesis II
1. L-Glutamate:NAD+ oxidoreductase (deaminating) (rxn00182_c0), EC 1.4.1.3
   H2O + NAD + L-Glutamate <=> H+ + NADH + NH3 + 2-Oxoglutarate  (cytosol)
   Genes: CP118955_1_890
2. L-Glutamate:NADP+ oxidoreductase (deaminating) (rxn00184_c0), EC 1.4.1.4
   H2O + NADP + L-Glutamate <=> H+ + NADPH + NH3 + 2-Oxoglutarate  (cytosol)
   Genes: CP118955_1_890

L-glutamate degradation X
1. L-Glutamate:NAD+ oxidoreductase (deaminating) (rxn00182_c0), EC 1.4.1.3
   H2O + NAD + L-Glutamate <=> H+ + NADH + NH3 + 2-Oxoglutarate  (cytosol)
   Genes: CP118955_1_890
2. L-Glutamate:NADP+ oxidoreductase (deaminating) (rxn00184_c0), EC 1.4.1.4
   H2O + NADP + L-Glutamate <=> H+ + NADPH + NH3 + 2-Oxoglutarate  (cytosol)
   Genes: CP118955_1_890

methylaspartate cycle
1. L-Glutamate:NAD+ oxidoreductase (deaminating) (rxn00182_c0), EC 1.4.1.3
   H2O + NAD + L-Glutamate <=> H+ + NADH + NH3 + 2-Oxoglutarate  (cytosol)
   Genes: CP118955_1_890

ethene biosynthesis IV (engineered)
1. L-Glutamate:NAD+ oxidoreductase (deaminating) (rxn00182_c0), EC 1.4.1.3
   H2O + NAD + L-Glutamate <=> H+ + NADH + NH3 + 2-Oxoglutarate  (cytosol)
   Genes: CP118955_1_890

L-glutamine degradation II
1. L-Glutamate:NADP+ oxidoreductase (deaminating) (rxn00184_c0), EC 1.4.1.4
   H2O + NADP + L-Glutamate <=> H+ + NADPH + NH3 + 2-Oxoglutarate  (cytosol)
   Genes: CP118955_1_890

L-glutamate biosynthesis III
1. L-Glutamate:NADP+ oxidoreductase (deaminating) (rxn00184_c0), EC 1.4.1.4
   H2O + NADP + L-Glutamate <=> H+ + NADPH + NH3 + 2-Oxoglutarate  (cytosol)
   Genes: CP118955_1_890

L-alanine biosynthesis II
1. L-Alanine:2-oxoglutarate aminotransferase (rxn00191_c0), EC 2.6.1.2
   2-Oxoglutarate + L-Alanine <=> Pyruvate + L-Glutamate  (cytosol)
   Genes: CP118955_1_1481

PWY-8189
1. L-Alanine:2-oxoglutarate aminotransferase (rxn00191_c0), EC 2.6.1.2
   2-Oxoglutarate + L-Alanine <=> Pyruvate + L-Glutamate  (cytosol)
   Genes: CP118955_1_1481
2. pyruvate ferredoxin oxidoreductase (rxn05938_c0), EC 1.2.7.1
   H+ + CO2 + Acetyl-CoA + 2 Reducedferredoxin <=> Pyruvate + CoA + 2 Oxidizedferredoxin  (cytosol)

trans-4-hydroxy-L-proline degradation II
1. 2,5-dioxopentanoate:NADP+ 5-oxidoreductase (rxn00196_c0), EC 1.2.1.3
   H2O + NADP + 2,5-Dioxopentanoate <=> 2 H+ + NADPH + 2-Oxoglutarate  (cytosol)
   Genes: CP118955_1_201

L-arabinose degradation III
1. 2,5-dioxopentanoate:NADP+ 5-oxidoreductase (rxn00196_c0), EC 1.2.1.3
   H2O + NADP + 2,5-Dioxopentanoate <=> 2 H+ + NADPH + 2-Oxoglutarate  (cytosol)
   Genes: CP118955_1_201

D-galacturonate degradation II
1. 2,5-dioxopentanoate:NADP+ 5-oxidoreductase (rxn00196_c0), EC 1.2.1.3
   H2O + NADP + 2,5-Dioxopentanoate <=> 2 H+ + NADPH + 2-Oxoglutarate  (cytosol)
   Genes: CP118955_1_201

D-galactarate degradation II
1. 2,5-dioxopentanoate:NADP+ 5-oxidoreductase (rxn00196_c0), EC 1.2.1.3
   H2O + NADP + 2,5-Dioxopentanoate <=> 2 H+ + NADPH + 2-Oxoglutarate  (cytosol)
   Genes: CP118955_1_201
2. galactarate hydro-lyase (5-dehydro-4-deoxy-D-glucarate-forming) (rxn03887_c0), EC 4.2.1.42
   D-Mucic acid => H2O + 5-Dehydro-4-deoxy-D-glucarate  (cytosol)
   Genes: CP118955_1_2167

D-glucarate degradation II
1. 2,5-dioxopentanoate:NADP+ 5-oxidoreductase (rxn00196_c0), EC 1.2.1.3
   H2O + NADP + 2,5-Dioxopentanoate <=> 2 H+ + NADPH + 2-Oxoglutarate  (cytosol)
   Genes: CP118955_1_201

D-glucuronate degradation II
1. 2,5-dioxopentanoate:NADP+ 5-oxidoreductase (rxn00196_c0), EC 1.2.1.3
   H2O + NADP + 2,5-Dioxopentanoate <=> 2 H+ + NADPH + 2-Oxoglutarate  (cytosol)
   Genes: CP118955_1_201

L-lyxonate degradation
1. 2,5-dioxopentanoate:NADP+ 5-oxidoreductase (rxn00196_c0), EC 1.2.1.3
   H2O + NADP + 2,5-Dioxopentanoate <=> 2 H+ + NADPH + 2-Oxoglutarate  (cytosol)
   Genes: CP118955_1_201

D-xylose degradation V
1. 2,5-dioxopentanoate:NADP+ 5-oxidoreductase (rxn00196_c0), EC 1.2.1.3
   H2O + NADP + 2,5-Dioxopentanoate <=> 2 H+ + NADPH + 2-Oxoglutarate  (cytosol)
   Genes: CP118955_1_201

oxalate degradation IV
1. oxalate:oxygen oxidoreductase (rxn00204_c0), EC 1.2.3.4
   2 H+ + O2 + Oxalate => 2 CO2 + H2O2  (cytosol)
   Genes: CP118955_1_695 or CP118955_1_970 or CP118956_1_61

ethylene biosynthesis III (microbes)
1. Superoxide:superoxide oxidoreductase (rxn00206_c0), EC 1.15.1.1
   2 H+ + 2 O2- => H2O2 + O2  (cytosol)
   Genes: CP118955_1_1703

UDP-alpha-D-glucuronate biosynthesis (from UDP-glucose)
1. UDP-glucose:NAD+ 6-oxidoreductase (rxn00211_c0), EC 1.1.1.22
   H2O + 2 NAD + UDP-glucose <=> 3 H+ + 2 NADH + UDPglucuronate  (cytosol)
   Genes: CP118955_1_779 or CP118956_1_60

teichuronic acid biosynthesis (B. subtilis 168)
1. UDP-glucose:NAD+ 6-oxidoreductase (rxn00211_c0), EC 1.1.1.22
   H2O + 2 NAD + UDP-glucose <=> 3 H+ + 2 NADH + UDPglucuronate  (cytosol)
   Genes: CP118955_1_779 or CP118956_1_60
2. UDP-N-acetyl-D-glucosamine 4-epimerase (rxn00295_c0), EC 5.1.3.2
   UDP-N-acetylglucosamine <=> UDP-N-acetyl-D-galactosamine  (cytosol)
   Genes: CP118955_1_920

glycine degradation (Stickland reaction)
1. ATP:acetate phosphotransferase (rxn00225_c0), EC 2.7.2.1
   ATP + Acetate <=> ADP + Acetylphosphate  (cytosol)
   Genes: CP118955_1_2131
2. ATP:propanoate phosphotransferase (rxn00985_c0), EC 2.7.2.15, 2.7.2.1
   ATP + Propionate <=> ADP + Propionyl phosphate  (cytosol)
   Genes: CP118955_1_2131

reductive TCA cycle I
1. pyruvate ferredoxin oxidoreductase (rxn05938_c0), EC 1.2.7.1
   H+ + CO2 + Acetyl-CoA + 2 Reducedferredoxin <=> Pyruvate + CoA + 2 Oxidizedferredoxin  (cytosol)
2. Pyruvate:carbon-dioxide ligase (ADP-forming) (rxn00250_c0), EC 6.4.1.1
   Pyruvate + ATP + H2CO3 => Phosphate + H+ + ADP + Oxaloacetate  (cytosol)
   Genes: CP118955_1_1426

incomplete reductive TCA cycle
1. pyruvate ferredoxin oxidoreductase (rxn05938_c0), EC 1.2.7.1
   H+ + CO2 + Acetyl-CoA + 2 Reducedferredoxin <=> Pyruvate + CoA + 2 Oxidizedferredoxin  (cytosol)
2. Pyruvate:carbon-dioxide ligase (ADP-forming) (rxn00250_c0), EC 6.4.1.1
   Pyruvate + ATP + H2CO3 => Phosphate + H+ + ADP + Oxaloacetate  (cytosol)
   Genes: CP118955_1_1426

glycine betaine biosynthesis IV (from glycine)
1. S-Adenosyl-L-methionine:glycine N-methyltransferase (rxn00270_c0), EC 2.1.1.20
   S-Adenosyl-L-methionine + Glycine <=> H+ + S-Adenosyl-homocysteine + Sarcosine  (cytosol)
   Genes: CP118955_1_1662

glycine biosynthesis III
1. L-Alanine:glyoxylate aminotransferase (rxn00272_c0), EC 2.6.1.44
   L-Alanine + Glyoxalate => Pyruvate + Glycine  (cytosol)
   Genes: CP118955_1_1866 or CP118955_1_480 or CP118955_1_801

UDP-N-acetyl-D-galactosamine biosynthesis I
1. UDP-N-acetyl-D-glucosamine 4-epimerase (rxn00295_c0), EC 5.1.3.2
   UDP-N-acetylglucosamine <=> UDP-N-acetyl-D-galactosamine  (cytosol)
   Genes: CP118955_1_920

L-homoserine biosynthesis
1. ATP:L-aspartate 4-phosphotransferase (rxn00337_c0), EC 2.7.2.4
   ATP + L-Aspartate <=> ADP + 4-Phospho-L-aspartate  (cytosol)
   Genes: CP118955_1_415
2. L-Aspartate-4-semialdehyde:NADP+ oxidoreductase (phosphorylating) (rxn01643_c0), EC 1.2.1.11
   Phosphate + NADP + L-Aspartate4-semialdehyde <=> H+ + NADPH + 4-Phospho-L-aspartate  (cytosol)
   Genes: CP118955_1_414

ectoine biosynthesis
1. ATP:L-aspartate 4-phosphotransferase (rxn00337_c0), EC 2.7.2.4
   ATP + L-Aspartate <=> ADP + 4-Phospho-L-aspartate  (cytosol)
   Genes: CP118955_1_415
2. L-Aspartate-4-semialdehyde:NADP+ oxidoreductase (phosphorylating) (rxn01643_c0), EC 1.2.1.11
   Phosphate + NADP + L-Aspartate4-semialdehyde <=> H+ + NADPH + 4-Phospho-L-aspartate  (cytosol)
   Genes: CP118955_1_414

spermidine biosynthesis II
1. ATP:L-aspartate 4-phosphotransferase (rxn00337_c0), EC 2.7.2.4
   ATP + L-Aspartate <=> ADP + 4-Phospho-L-aspartate  (cytosol)
   Genes: CP118955_1_415
2. L-Aspartate-4-semialdehyde:NADP+ oxidoreductase (phosphorylating) (rxn01643_c0), EC 1.2.1.11
   Phosphate + NADP + L-Aspartate4-semialdehyde <=> H+ + NADPH + 4-Phospho-L-aspartate  (cytosol)
   Genes: CP118955_1_414

PWY-6559-2
1. ATP:L-aspartate 4-phosphotransferase (rxn00337_c0), EC 2.7.2.4
   ATP + L-Aspartate <=> ADP + 4-Phospho-L-aspartate  (cytosol)
   Genes: CP118955_1_415
2. L-Aspartate-4-semialdehyde:NADP+ oxidoreductase (phosphorylating) (rxn01643_c0), EC 1.2.1.11
   Phosphate + NADP + L-Aspartate4-semialdehyde <=> H+ + NADPH + 4-Phospho-L-aspartate  (cytosol)
   Genes: CP118955_1_414

norspermidine biosynthesis
1. ATP:L-aspartate 4-phosphotransferase (rxn00337_c0), EC 2.7.2.4
   ATP + L-Aspartate <=> ADP + 4-Phospho-L-aspartate  (cytosol)
   Genes: CP118955_1_415
2. L-Aspartate-4-semialdehyde:NADP+ oxidoreductase (phosphorylating) (rxn01643_c0), EC 1.2.1.11
   Phosphate + NADP + L-Aspartate4-semialdehyde <=> H+ + NADPH + 4-Phospho-L-aspartate  (cytosol)
   Genes: CP118955_1_414

grixazone biosynthesis
1. ATP:L-aspartate 4-phosphotransferase (rxn00337_c0), EC 2.7.2.4
   ATP + L-Aspartate <=> ADP + 4-Phospho-L-aspartate  (cytosol)
   Genes: CP118955_1_415
2. L-Aspartate-4-semialdehyde:NADP+ oxidoreductase (phosphorylating) (rxn01643_c0), EC 1.2.1.11
   Phosphate + NADP + L-Aspartate4-semialdehyde <=> H+ + NADPH + 4-Phospho-L-aspartate  (cytosol)
   Genes: CP118955_1_414

L-methionine biosynthesis IV
1. ATP:L-aspartate 4-phosphotransferase (rxn00337_c0), EC 2.7.2.4
   ATP + L-Aspartate <=> ADP + 4-Phospho-L-aspartate  (cytosol)
   Genes: CP118955_1_415
2. L-Aspartate-4-semialdehyde:NADP+ oxidoreductase (phosphorylating) (rxn01643_c0), EC 1.2.1.11
   Phosphate + NADP + L-Aspartate4-semialdehyde <=> H+ + NADPH + 4-Phospho-L-aspartate  (cytosol)
   Genes: CP118955_1_414

cremeomycin biosynthesis
1. ATP:L-aspartate 4-phosphotransferase (rxn00337_c0), EC 2.7.2.4
   ATP + L-Aspartate <=> ADP + 4-Phospho-L-aspartate  (cytosol)
   Genes: CP118955_1_415
2. L-Aspartate-4-semialdehyde:NADP+ oxidoreductase (phosphorylating) (rxn01643_c0), EC 1.2.1.11
   Phosphate + NADP + L-Aspartate4-semialdehyde <=> H+ + NADPH + 4-Phospho-L-aspartate  (cytosol)
   Genes: CP118955_1_414

THRBIOSYN-GS
1. ATP:L-aspartate 4-phosphotransferase (rxn00337_c0), EC 2.7.2.4
   ATP + L-Aspartate <=> ADP + 4-Phospho-L-aspartate  (cytosol)
   Genes: CP118955_1_415
2. L-Aspartate-4-semialdehyde:NADP+ oxidoreductase (phosphorylating) (rxn01643_c0), EC 1.2.1.11
   Phosphate + NADP + L-Aspartate4-semialdehyde <=> H+ + NADPH + 4-Phospho-L-aspartate  (cytosol)
   Genes: CP118955_1_414

L-asparagine biosynthesis I
1. L-Aspartate:ammonia ligase (AMP-forming) (rxn00340_c0), EC 6.3.5.4
   ATP + NH3 + L-Aspartate => PPi + 2 H+ + AMP + L-Asparagine  (cytosol)
   Genes: CP118955_1_904
2. L-aspartate:L-glutamine amido-ligase (AMP-forming) (rxn00416_c0), EC 6.3.5.4
   H2O + ATP + L-Glutamine + L-Aspartate => PPi + 2 H+ + AMP + L-Glutamate + L-Asparagine  (cytosol)
   Genes: CP118955_1_904

L-asparagine biosynthesis II
1. L-Aspartate:ammonia ligase (AMP-forming) (rxn00340_c0), EC 6.3.5.4
   ATP + NH3 + L-Aspartate => PPi + 2 H+ + AMP + L-Asparagine  (cytosol)
   Genes: CP118955_1_904

PWY-8402
1. L-Asparagine amidohydrolase (rxn00342_c0), EC 3.5.1.38, 3.5.1.2
   H2O + L-Asparagine => NH3 + L-Aspartate  (cytosol)
   Genes: CP118955_1_1198 or CP118955_1_1990

PWY-8419
1. L-Aspartate ammonia-lyase (rxn00347_c0), EC 3.5.1.38, 3.5.1.2
   L-Aspartate => NH3 + Fumarate  (cytosol)
   Genes: CP118955_1_1198 or CP118955_1_1990

glutathione biosynthesis
1. L-Glutamate:L-cysteine gamma-ligase (ADP-forming) (rxn00646_c0), EC 6.3.2.2
   ATP + L-Glutamate + L-Cysteine => Phosphate + H+ + ADP + gamma-Glutamylcysteine  (cytosol)
   Genes: CP118955_1_112
2. gamma-L-Glutamyl-L-cysteine:glycine ligase (ADP-forming) (rxn00351_c0), EC 6.3.2.3
   ATP + Glycine + gamma-Glutamylcysteine => Phosphate + H+ + ADP + GSH  (cytosol)
   Genes: CP118955_1_112

ophthalmate biosynthesis
1. L-Glutamate:L-cysteine gamma-ligase (ADP-forming) (rxn00646_c0), EC 6.3.2.2
   ATP + L-Glutamate + L-Cysteine => Phosphate + H+ + ADP + gamma-Glutamylcysteine  (cytosol)
   Genes: CP118955_1_112
2. gamma-L-Glutamyl-L-cysteine:glycine ligase (ADP-forming) (rxn00351_c0), EC 6.3.2.3
   ATP + Glycine + gamma-Glutamylcysteine => Phosphate + H+ + ADP + GSH  (cytosol)
   Genes: CP118955_1_112

5,6-dimethylbenzimidazole biosynthesis I (aerobic)
1. ATP:riboflavin 5'-phosphotransferase (rxn00392_c0), EC 2.7.1.26
   ATP + Riboflavin => H+ + ADP + FMN  (cytosol)
   Genes: CP118955_1_952

roseoflavin biosynthesis
1. ATP:riboflavin 5'-phosphotransferase (rxn00392_c0), EC 2.7.1.26
   ATP + Riboflavin => H+ + ADP + FMN  (cytosol)
   Genes: CP118955_1_952

PWY-8187
1. L-Arginine iminohydrolase (rxn00395_c0), EC 3.5.3.6
   H2O + L-Arginine => NH3 + Citrulline  (cytosol)
   Genes: CP118955_1_928
2. Carbamoyl-phosphate:L-ornithine carbamoyltransferase (rxn01019_c0), EC 2.1.3.3
   Carbamoylphosphate + Ornithine => Phosphate + H+ + Citrulline  (cytosol)
   Genes: CP118955_1_1894 or CP118955_1_929

PWY4
1. L-Arginine iminohydrolase (rxn00395_c0), EC 3.5.3.6
   H2O + L-Arginine => NH3 + Citrulline  (cytosol)
   Genes: CP118955_1_928

ARGSYN-SUCC-PWY
1. hydrogen-carbonate:L-glutamine amido-ligase (ADP-forming, carbamate-phosphorylating) (rxn00414_c0), EC 6.3.5.5
   H2O + 2 ATP + L-Glutamine + H2CO3 => Phosphate + 2 H+ + 2 ADP + Carbamoylphosphate + L-Glutamate  (cytosol)
   Genes: CP118955_1_1299 and CP118955_1_1300
2. rxn07456 (rxn07456_c0), EC 6.3.5.5
   2 ATP + NH3 + H2CO3 => Phosphate + 2 H+ + 2 ADP + Carbamoylphosphate  (cytosol)
   Genes: CP118955_1_1299 and CP118955_1_1300

L-arginine biosynthesis III (via N-acetyl-L-citrulline)
1. hydrogen-carbonate:L-glutamine amido-ligase (ADP-forming, carbamate-phosphorylating) (rxn00414_c0), EC 6.3.5.5
   H2O + 2 ATP + L-Glutamine + H2CO3 => Phosphate + 2 H+ + 2 ADP + Carbamoylphosphate + L-Glutamate  (cytosol)
   Genes: CP118955_1_1299 and CP118955_1_1300
2. rxn07456 (rxn07456_c0), EC 6.3.5.5
   2 ATP + NH3 + H2CO3 => Phosphate + 2 H+ + 2 ADP + Carbamoylphosphate  (cytosol)
   Genes: CP118955_1_1299 and CP118955_1_1300

D-cycloserine biosynthesis
1. acetyl-CoA:L-serine O-acetyltransferase (rxn00423_c0), EC 2.3.1.30
   Acetyl-CoA + L-Serine => CoA + O-Acetyl-L-serine  (cytosol)
   Genes: CP118955_1_2277

L-cysteine biosynthesis VII (from S-sulfo-L-cysteine)
1. acetyl-CoA:L-serine O-acetyltransferase (rxn00423_c0), EC 2.3.1.30
   Acetyl-CoA + L-Serine => CoA + O-Acetyl-L-serine  (cytosol)
   Genes: CP118955_1_2277
2. O3-Acetyl-L-serine acetate-lyase (adding hydrogen sulfide) (rxn02246_c0), EC 2.5.1.47
   O-Acetyl-L-serine + H2S2O3 <=> H+ + Acetate + S-sulfocysteine  (cytosol)
   Genes: CP118955_1_1339 or CP118955_1_407

L-homophenylalanine biosynthesis
1. L-Phenylalanine:2-oxoglutarate aminotransferase (rxn00493_c0), EC 2.6.1.1, 2.6.1.57, 2.6.1.27
   2-Oxoglutarate + L-Phenylalanine <=> L-Glutamate + Phenylpyruvate  (cytosol)
   Genes: CP118955_1_417 or CP118955_1_801

pyruvate fermentation to lactate
1. (S)-Lactate:NAD+ oxidoreductase (rxn00499_c0), EC 1.1.1.27
   NAD + L-Lactate <=> H+ + Pyruvate + NADH  (cytosol)
   Genes: CP118955_1_1279 or CP118955_1_2227
2. 3-Mercaptolactate:NAD+ oxidoreductase (rxn02228_c0), EC 1.1.1.27
   NAD + 3-Mercaptolactate <=> H+ + NADH + Mercaptopyruvate  (cytosol)
   Genes: CP118955_1_1279 or CP118955_1_2227

vancomycin resistance I
1. (R)-Lactate:NAD+ oxidoreductase (rxn00500_c0), EC 1.1.1.28
   NAD + D-Lactate <=> H+ + Pyruvate + NADH  (cytosol)
   Genes: CP118955_1_1477

PWY-8274
1. (R)-Lactate:NAD+ oxidoreductase (rxn00500_c0), EC 1.1.1.28
   NAD + D-Lactate <=> H+ + Pyruvate + NADH  (cytosol)
   Genes: CP118955_1_1477

TYR-DEG-4HPAC
1. L-tyrosine carboxy-lyase (tyramine-forming) (rxn00529_c0), EC 4.1.1.28, 4.1.1.25
   H+ + L-Tyrosine => CO2 + Tyramine  (cytosol)
   Genes: CP118955_1_284 or CP118955_1_347
2. 3,4-Dihydroxy-L-phenylalanine carboxy-lyase (rxn01499_c0), EC 4.1.1.28, 4.1.1.25
   H+ + L-Dopa => CO2 + Dopamine  (cytosol)
   Genes: CP118955_1_284 or CP118955_1_347

jadomycin biosynthesis
1. Acetyl-CoA:carbon-dioxide ligase (ADP-forming) (rxn00533_c0), EC 6.4.1.2
   ATP + Acetyl-CoA + H2CO3 => Phosphate + H+ + ADP + Malonyl-CoA  (cytosol)
   Genes: CP118955_1_1426 or CP118955_1_1669 or CP118955_1_1671

glycine biosynthesis IV
1. L-threonine acetaldehyde-lyase (glycine-forming) (rxn00541_c0), EC 4.1.2.48, 4.1.2.5
   L-Threonine => Acetaldehyde + Glycine  (cytosol)
2. L-Allothreonine acetaldehyde-lyase (rxn04142_c0), EC 4.1.2.48, 4.1.2.5
   L-Allothreonine <=> Acetaldehyde + Glycine  (cytosol)

mannitol degradation I
1. D-Mannitol-1-phosphate:NAD+ 5-oxidoreductase (rxn00546_c0), EC 1.1.1.17
   NAD + D-mannitol-1-phosphate <=> H+ + NADH + D-fructose-6-phosphate  (cytosol)
   Genes: CP118955_1_1991
2. D-Mannitol-1-phosphate:NAD+ 5-oxidoreductase (rxn15354_c0), EC 1.1.1.17
   NAD + D-mannitol-1-phosphate <=> H+ + NADH + 6-O-phosphonato-beta-D-fructofuranose  (cytosol)
   Genes: CP118955_1_1141 or CP118955_1_1991

benzoyl-CoA degradation I (aerobic)
1. Succinyl-CoA:acetyl-CoA C-acyltransferase (rxn00598_c0), EC 2.3.1.16, 2.3.1.9
   CoA + 3-Oxoadipyl-CoA => Acetyl-CoA + Succinyl-CoA  (cytosol)
   Genes: CP118955_1_1578

3-oxoadipate degradation
1. Succinyl-CoA:acetyl-CoA C-acyltransferase (rxn00598_c0), EC 2.3.1.16, 2.3.1.9
   CoA + 3-Oxoadipyl-CoA => Acetyl-CoA + Succinyl-CoA  (cytosol)
   Genes: CP118955_1_1578

4-methylcatechol degradation (ortho cleavage)
1. Succinyl-CoA:acetyl-CoA C-acyltransferase (rxn00598_c0), EC 2.3.1.16, 2.3.1.9
   CoA + 3-Oxoadipyl-CoA => Acetyl-CoA + Succinyl-CoA  (cytosol)
   Genes: CP118955_1_1578

adipate biosynthesis
1. Succinyl-CoA:acetyl-CoA C-acyltransferase (rxn00598_c0), EC 2.3.1.16, 2.3.1.9
   CoA + 3-Oxoadipyl-CoA => Acetyl-CoA + Succinyl-CoA  (cytosol)
   Genes: CP118955_1_1578

adipate degradation
1. Succinyl-CoA:acetyl-CoA C-acyltransferase (rxn00598_c0), EC 2.3.1.16, 2.3.1.9
   CoA + 3-Oxoadipyl-CoA => Acetyl-CoA + Succinyl-CoA  (cytosol)
   Genes: CP118955_1_1578

phenylacetate degradation I (aerobic)
1. Succinyl-CoA:acetyl-CoA C-acyltransferase (rxn00598_c0), EC 2.3.1.16, 2.3.1.9
   CoA + 3-Oxoadipyl-CoA => Acetyl-CoA + Succinyl-CoA  (cytosol)
   Genes: CP118955_1_1578

CDP-diacylglycerol biosynthesis I
1. sn-Glycerol-3-phosphate:NAD+ 2-oxidoreductase (rxn00611_c0), EC 1.1.1.94
   H+ + NADH + Glycerone-phosphate => NAD + Glycerol-3-phosphate  (cytosol)
   Genes: CP118955_1_1928 or CP118955_1_732
2. sn-Glycerol-3-phosphate:NADP+ 2-oxidoreductase (rxn00612_c0), EC 1.1.1.94
   H+ + NADPH + Glycerone-phosphate => NADP + Glycerol-3-phosphate  (cytosol)
   Genes: CP118955_1_1928 or CP118955_1_732

CDP-diacylglycerol biosynthesis III
1. sn-Glycerol-3-phosphate:NAD+ 2-oxidoreductase (rxn00611_c0), EC 1.1.1.94
   H+ + NADH + Glycerone-phosphate => NAD + Glycerol-3-phosphate  (cytosol)
   Genes: CP118955_1_1928 or CP118955_1_732
2. sn-Glycerol-3-phosphate:NADP+ 2-oxidoreductase (rxn00612_c0), EC 1.1.1.94
   H+ + NADPH + Glycerone-phosphate => NADP + Glycerol-3-phosphate  (cytosol)
   Genes: CP118955_1_1928 or CP118955_1_732

CDP-diacylglycerol biosynthesis II
1. sn-Glycerol-3-phosphate:NAD+ 2-oxidoreductase (rxn00611_c0), EC 1.1.1.94
   H+ + NADH + Glycerone-phosphate => NAD + Glycerol-3-phosphate  (cytosol)
   Genes: CP118955_1_1928 or CP118955_1_732
2. sn-Glycerol-3-phosphate:NADP+ 2-oxidoreductase (rxn00612_c0), EC 1.1.1.94
   H+ + NADPH + Glycerone-phosphate => NADP + Glycerol-3-phosphate  (cytosol)
   Genes: CP118955_1_1928 or CP118955_1_732

ergothioneine biosynthesis I (bacteria)
1. L-Glutamate:L-cysteine gamma-ligase (ADP-forming) (rxn00646_c0), EC 6.3.2.2
   ATP + L-Glutamate + L-Cysteine => Phosphate + H+ + ADP + gamma-Glutamylcysteine  (cytosol)
   Genes: CP118955_1_112

L-cysteine degradation III
1. L-Cysteine:2-oxoglutarate aminotransferase (rxn00647_c0), EC 2.6.1.1, 2.6.1.57, 2.6.1.27
   2-Oxoglutarate + L-Cysteine <=> L-Glutamate + Mercaptopyruvate  (cytosol)
   Genes: CP118955_1_417 or CP118955_1_801

putrescine degradation I
1. 3-aminopropanal:NAD+ oxidoreductase (rxn00653_c0), EC 1.2.1.3
   2 H+ + NADH + beta-Alanine <=> H2O + NAD + 3-Aminopropanal  (cytosol)
   Genes: CP118955_1_201
2. 4-aminobutanal:NAD+ 1-oxidoreductase (rxn01851_c0), EC 1.2.1.3
   H2O + NAD + 4-Aminobutanal => 2 H+ + NADH + GABA  (cytosol)
   Genes: CP118955_1_201

putrescine degradation IV
1. 3-aminopropanal:NAD+ oxidoreductase (rxn00653_c0), EC 1.2.1.3
   2 H+ + NADH + beta-Alanine <=> H2O + NAD + 3-Aminopropanal  (cytosol)
   Genes: CP118955_1_201
2. 4-aminobutanal:NAD+ 1-oxidoreductase (rxn01851_c0), EC 1.2.1.3
   H2O + NAD + 4-Aminobutanal => 2 H+ + NADH + GABA  (cytosol)
   Genes: CP118955_1_201

putrescine degradation V
1. 3-aminopropanal:NAD+ oxidoreductase (rxn00653_c0), EC 1.2.1.3
   2 H+ + NADH + beta-Alanine <=> H2O + NAD + 3-Aminopropanal  (cytosol)
   Genes: CP118955_1_201
2. 4-aminobutanal:NAD+ 1-oxidoreductase (rxn01851_c0), EC 1.2.1.3
   H2O + NAD + 4-Aminobutanal => 2 H+ + NADH + GABA  (cytosol)
   Genes: CP118955_1_201

L-lysine degradation X
1. 3-aminopropanal:NAD+ oxidoreductase (rxn00653_c0), EC 1.2.1.3
   2 H+ + NADH + beta-Alanine <=> H2O + NAD + 3-Aminopropanal  (cytosol)
   Genes: CP118955_1_201
2. 4-aminobutanal:NAD+ 1-oxidoreductase (rxn01851_c0), EC 1.2.1.3
   H2O + NAD + 4-Aminobutanal => 2 H+ + NADH + GABA  (cytosol)
   Genes: CP118955_1_201